2576376.3 (emmamglass/Bacterial_Pathogens_GENRE_Database): Porphyrin and chlorophyll metabolism
Organism: Streptococcus sp. 1643
14 reactions and 19 genes.
The model file names no subsystems; reactions are grouped by the subsystem or pathway that their identifiers have in BiGG, VMH, KEGG or MetaCyc, so a group may be only a fragment of its pathway.
Identifiers like fpr:FP2_02770 are KEGG genes, often of other species, which seem to stand in for this genome's matching genes.

1. S-Adenosyl-L-Methionine:Cobalt-Precorrin-5B (C1)-Methyltransferase, EC 2.1.1.195
   Cobalt-precorrin 5B + S-Adenosyl-L-methionine ⇌ Cobalt-precorrin 6 + S-Adenosyl-homocysteine + H+  (cytosol)
   Genes: fpr:FP2_02770 or fpa:FPR_29210 or pth:PTH_0951

2. rxn07588, EC 2.1.1.-, 2.1.1.132
   S-Adenosyl-L-methionine + Cobalt-precorrin 6B ⇌ Cobalt-precorrin 7 + S-Adenosyl-homocysteine + H+  (cytosol)
   Genes: mif:Metin_0155 or metb:AW729_06750

3. S-Adenosyl-L-methionine:precorrin-3B C17-methyltransferase, EC 2.1.1.131
   Precorrin 3B + S-Adenosyl-L-methionine ⇌ Precorrin 4 + S-Adenosyl-homocysteine + 2 H+  (cytosol)
   Genes: fgo:C4N16_00305

4. precorrin-3B C17-methyltransferase, EC 2.1.1.131
   Cobalt-precorrin 3 + S-Adenosyl-L-methionine ⇌ Cobalt-precorrin 4 + S-Adenosyl-homocysteine + H+  (cytosol)
   Genes: fgo:C4N16_00305

5. Coproporphyrinogen-Iii:S-Adenosyl-L-Methionine Oxidoreductase(Decarboxylating), EC 1.3.98.3, 1.3.99.22
   CoproporphyrinogenIII + 2 S-Adenosyl-L-methionine ⇌ ProtoporphyrinogenIX + 2 5'-Deoxyadenosine + 2 CO2 + 2 L-Methionine  (cytosol)
   Genes: csr:Cspa_c34350 or bwh:A9C19_05950 or grl:LPB144_08830

6. CobT, EC 2.4.2.21
   Dimethylbenzimidazole + Nicotinate ribonucleotide ⇌ Niacin + alpha-Ribazole 5'-phosphate + H+  (cytosol)
   Genes: bpsa:BBU_1201 or bpl:BURPS1106A_1037

7. alpha-ribazole 5-phosphate phosphatase, EC 3.1.3.73
   H2O + alpha-Ribazole 5'-phosphate → alpha-Ribazole + Phosphate  (cytosol)
   Genes: bpro:PMF13cell1_03450 or thep:DYI95_010310

8. Anaerobic Cobalt Chelatase, EC 4.99.1.3
   Co2+ + Sirohydrochlorin ⇌ Cobalt-precorrin 2 + 2 H+  (cytosol)
   Genes: lgo:JCM16774_2166 or kal:KALB_1452

9. adenosylcobyric acid synthase (glutamine-hydrolysing), EC 6.3.5.10
   Adenosyl cobyrinate diamide + 4 H2O + 4 ATP + 4 L-Glutamine ⇌ Adenosylcobyric acid + 4 ADP + 4 Phosphate + 4 L-Glutamate + 4 H+  (cytosol)
   Genes: mvu:Metvu_0505

10. Glutamate--Trna Ligase, EC 6.1.1.17, 6.1.1.24
   tRNA-Glu + ATP + L-Glutamate ⇌ L-Glutamyl-tRNA-Glu + PPi + AMP + H+  (cytosol)
   Genes: stv:V470_00745

11. rxn11665
   Mg-Protoporphyrin IX 13-monomethyl ester + H2O + A ⇌ 13(1)-Hydroxy-Mg-protoporphyrin IX 13-monomethyl ester + AH2  (cytosol)
   Genes: cyj:Cyan7822_3999

12. rxn11666
   13(1)-Hydroxy-Mg-protoporphyrin IX 13-monomethyl ester + A ⇌ 13(1)-Oxo-Mg-protoporphyrin IX 13-monomethyl ester + AH2  (cytosol)
   Genes: cyj:Cyan7822_3999

13. rxn11667
   13(1)-Oxo-Mg-protoporphyrin IX 13-monomethyl ester + A ⇌ Divinylprotochlorophyllide + AH2  (cytosol)
   Genes: cyj:Cyan7822_3999

14. FCLT, EC 4.99.1.1
   Protoporphyrin + Fe2+ ⇌ Heme + 2 H+  (cytosol)
   Genes: sor:SOR_1065

Genes: fpr:FP2_02770, fpa:FPR_29210, pth:PTH_0951, csr:Cspa_c34350, bwh:A9C19_05950, grl:LPB144_08830, bpsa:BBU_1201, bpl:BURPS1106A_1037, mif:Metin_0155, metb:AW729_06750, lgo:JCM16774_2166, kal:KALB_1452, bpro:PMF13cell1_03450, thep:DYI95_010310, stv:V470_00745, mvu:Metvu_0505, fgo:C4N16_00305, cyj:Cyan7822_3999, sor:SOR_1065